Phenylpropanoid biosynthesis in Arabidopsis thaliana
Subsystem of manualGapfilling (sysbiolux/ISB705MetabolicNetworkModeling), a genome-scale metabolic model of Arabidopsis thaliana. It holds 5 reactions and 6 genes.

- p-Coumaroyl-CoA → Caffeoyl-CoA in the unknownCompartment3. CYP98A8 (cytochrome P450, family 98, subfamily A, polypeptide 8); oxygen binding, encoded by CYP98A8 [AT1G74540] or CYP98A9 [AT1G74550] or CYP98A3 [AT2G40890]. GENE_LIST: AT1G74540 AT1G74550 AT2G40890
Gene Name: CYP98A3 CYP98A8 CYP98A9
Enzyme Name: CYP98A3 (CYTOCHROME P450, FAMILY 98, SUBFAMILY A, POLYPEPTIDE 3); monooxygenase/ p-coumarate 3-hydroxylase CYP98A8 (cytochrome P450, family 98, subfamily A, polypeptide 8); oxygen binding CYP98A9 (cytochrome P450, family 98, subfamily A, polypeptide 9); oxygen binding
EC: 1.14.13.-
- H2O_c + NAD+ + Sinapoyl aldehyde → H+_c + NADH + Sinapate in the unknownCompartment3. ALDH2C4 (REDUCED EPIDERMAL FLUORESCENCE1); 3-chloroallyl aldehyde dehydrogenase/ aldehyde dehydrogenase (NAD)  [SP:sp:AL2C4_ARATH], encoded by ALDH2C4 [AT3G24503]. GENE_LIST: AT3G24503
Gene Name: ALDH2C4
Enzyme Name: ALDH2C4 (REDUCED EPIDERMAL FLUORESCENCE1); 3-chloroallyl aldehyde dehydrogenase/ aldehyde dehydrogenase (NAD)  [SP:sp:AL2C4_ARATH]
EC: G24503 ALDH2C4; ALDH2C4 (REDUCED EPIDERMAL FLUORESCENCE1); 3-chloroallyl aldehyde dehydrogenase/ aldehyde dehydrogenase (NAD)  [SP:sp:AL2C4_ARATH
- 4-Hydroxycinnamyl aldehyde + H+_c + NADPH → 4-Coumaryl alcohol_c + NADP+ in the unknownCompartment3. CAD4 (CINNAMYL ALCOHOL DEHYDROGENASE 4); cinnamyl-alcohol dehydrogenase, encoded by ATCAD4 [AT3G19450] or CAD5 [AT4G34230]. GENE_LIST: AT3G19450 AT4G34230
Gene Name: CAD4 CAD5
Enzyme Name: CAD4 (CINNAMYL ALCOHOL DEHYDROGENASE 4); cinnamyl-alcohol dehydrogenase CAD5 (CINNAMYL ALCOHOL DEHYDROGENASE 5)
EC: 1.1.1.195
- H2O_c + NADP+ + Sinapoyl aldehyde → H+_c + NADPH + Sinapate in the unknownCompartment3. ALDH2C4 (REDUCED EPIDERMAL FLUORESCENCE1); 3-chloroallyl aldehyde dehydrogenase/ aldehyde dehydrogenase (NAD)  [SP:sp:AL2C4_ARATH], encoded by ALDH2C4 [AT3G24503]. GENE_LIST: AT3G24503
Gene Name: ALDH2C4
Enzyme Name: ALDH2C4 (REDUCED EPIDERMAL FLUORESCENCE1); 3-chloroallyl aldehyde dehydrogenase/ aldehyde dehydrogenase (NAD)  [SP:sp:AL2C4_ARATH]
EC: G24503 ALDH2C4; ALDH2C4 (REDUCED EPIDERMAL FLUORESCENCE1); 3-chloroallyl aldehyde dehydrogenase/ aldehyde dehydrogenase (NAD)  [SP:sp:AL2C4_ARATH
- 4-Coumarate → 3,4-Dihydroxy-trans-cinnamate in the unknownCompartment3. CYP98A8 (cytochrome P450, family 98, subfamily A, polypeptide 8); oxygen binding, encoded by CYP98A8 [AT1G74540] or CYP98A9 [AT1G74550] or CYP98A3 [AT2G40890]. GENE_LIST: AT1G74540 AT1G74550 AT2G40890
Gene Name: CYP98A3 CYP98A8 CYP98A9
Enzyme Name: CYP98A3 (CYTOCHROME P450, FAMILY 98, SUBFAMILY A, POLYPEPTIDE 3); monooxygenase/ p-coumarate 3-hydroxylase CYP98A8 (cytochrome P450, family 98, subfamily A, polypeptide 8); oxygen binding CYP98A9 (cytochrome P450, family 98, subfamily A, polypeptide 9); oxygen binding
EC: 1.14.13.-